One subsystem of Treponema_bryantii_NK4A124_[TrebryNK4A124_FD] (thh32/MiMiC2), a genome-scale metabolic model of Treponema bryantii NK4A124: 14 reactions and 5 genes.

reaction | equation | compartment | EC | gene rule | PMID
(S)-malate hydro-lyase (fumarate-forming) | L-Malate <=> H2O + Fumarate | cytosol | 4.2.1.2 | scaffold00003_83525_84904 | -
fumarate reductase | Fumarate + Menaquinol 8 => Succinate + Menaquinone 8 | cytosol | 1.3.5.4 | scaffold00003_97860_99167 | -
succinate dehydrogenase (menaquinol 7:0 proton) | Fumarate [cytosol] + mql7 [extracellular space] <=> Succinate [cytosol] + Menaquinone 7 [extracellular space] | several | 1.3.5.4 | scaffold00003_97860_99167 | -
fumarate reductase | Fumarate + 2-Demethylmenaquinol 8 => Succinate + 2-Demethylmenaquinone 8 | cytosol | 1.3.5.4 | scaffold00003_97860_99167 | -
fumarate reductase | Fumarate + Menaquinol6 => Succinate + Menaquinone6 | cytosol | 1.3.5.4 | scaffold00003_97944_99185 | -
succinate dehydrogenase (methylmenaquinol 7: 0proton) | Fumarate [cytosol] + methymenaquinol 7 [extracellular space] => Succinate [cytosol] + methylmenaquinone 7 [extracellular space] | several | 1.3.5.4 | scaffold00003_97860_99167 | -
citrate hydroxymutase | Citrate <=> Isocitrate | cytosol | 4.2.1.3, 4.2.1.4 | scaffold00015_59669_57522 | -
isocitrate hydro-lyase (cis-aconitate-forming) | Isocitrate <=> H2O + cis-Aconitate | cytosol | 4.2.1.3, 4.2.1.4 | scaffold00015_59669_57522 | -
citrate hydro-lyase (cis-aconitate-forming) | Citrate <=> H2O + cis-Aconitate | cytosol | 4.2.1.3, 4.2.1.4 | scaffold00015_59669_57522 | -
isocitrate hydro-lyase (cis-aconitate-forming) | D-threo-Isocitric acid <=> H2O + cis-Aconitate | cytosol | 4.2.1.3, 4.2.1.4 | scaffold00015_59669_57522 | -
isocitrate hydro-lyase (cis-aconitate-forming) | D-erythro-Isocitric acid <=> H2O + cis-Aconitate | cytosol | 4.2.1.3, 4.2.1.4 | scaffold00015_59669_57522 | -
rxn11735 | ATP + 2-Oxoglutarate + H2CO3 => H+ + ADP + Phosphate + Oxalosuccinate | cytosol | 6.4.1.7 | scaffold00019_29771_28041 | -
citrate hydroxymutase | Citrate <=> D-threo-Isocitric acid | cytosol | 4.2.1.3, 4.2.1.4 | scaffold00015_59669_57522 | -
citrate hydroxymutase | Citrate <=> D-erythro-Isocitric acid | cytosol | 4.2.1.3, 4.2.1.4 | scaffold00015_59669_57522 | -

Genes: scaffold00003_83525_84904, scaffold00015_59669_57522, scaffold00003_97860_99167, scaffold00003_97944_99185, scaffold00019_29771_28041

Subsystem: reductive TCA cycle II